Cysteine Metabolism in Escherichia coli (genome 562.19635)
Subsystem of BiGGr 562_19635, a genome-scale metabolic model of Escherichia coli (genome 562.19635). It holds 12 reactions and 20 genes.
The model file names no subsystems; reactions are grouped by the subsystem or pathway that their identifiers have in BiGG, VMH, KEGG or MetaCyc, so a group may be only a fragment of its pathway.

reaction | equation | compartment | EC | gene rule | PMID
SADT2: Sulfate adenyltransferase | ATP(4-) + GTP(4-) + water + sulfate -> 5'-adenylyl sulfate(2-) + GDP(3-) + hydrogenphosphate + diphosphate(3-) | cytosol | 2.7.7.4 | OHNHADJM_02760 and OHNHADJM_02759 | -
ADSK: adenylyl-sulfate kinase | 5'-adenylyl sulfate(2-) + ATP(4-) -> ADP(3-) + hydron + 3'-phosphonato-5'-adenylyl sulfate(4-) | cytosol | 2.7.1.25 | OHNHADJM_02758 | -
SULR: sulfite reductase (NADPH2) | 5 hydron + 3 NADPH(4-) + sulfite -> 3 water + hydrogen sulfide + 3 NADP(3-) | cytosol | 1.8.1.2 | OHNHADJM_02765 and OHNHADJM_02764 | -
CYSS_2: cysteine synthase | O-acetyl-L-serine + hydrogen sulfide -> acetate + L-cysteine zwitterion + hydron | cytosol | 2.5.1.47, 2.5.1.65 | OHNHADJM_02432 or OHNHADJM_02426 | -
CYSDS: Cysteine Desulfhydrase | L-cysteine zwitterion + water -> hydrogen sulfide + ammonium + pyruvate | cytosol | 4.4.1.1, 4.4.1.28, 4.4.1.8 | OHNHADJM_03111 or OHNHADJM_03837 | -
CYSTA: cysteine transaminase irreversible | 2-oxoglutarate(2-) + L-cysteine zwitterion -> L-glutamate(1-) + 3-mercaptopyruvate | cytosol | 2.6.1.1, 2.6.1.3 | OHNHADJM_00914 | -
MCPST: 3-mercaptopyruvate sulfurtransferase | hydrogen cyanide + 3-mercaptopyruvate -> hydron + pyruvate + thiocyanate | cytosol | 2.8.1.2 | OHNHADJM_02563 | -
CYSSADS: L-cysteine sulfinic acid desulfurase | 3-sulfinato-L-alaninate(2-) + 2 hydron -> L-alanine + sulfur dioxide | cytosol | 4.1.1.12, 4.4.1.1 | OHNHADJM_02818 or OHNHADJM_01659 | -
SERAT: serine O-acetyltransferase | acetyl-CoA(4-) + L-serine <-> O-acetyl-L-serine + coenzyme A(4-) | cytosol | 2.3.1.30 | OHNHADJM_03736 | -
BPNT: 3',5'-bisphosphate nucleotidase | water + adenosine 3',5'-bismonophosphate(4-) -> adenosine 5'-monophosphate(2-) + hydrogenphosphate | cytosol | 3.1.3.7, 3.1.3.97 | OHNHADJM_04357 | -
AMPTASECG: alanyl aminopeptidase (cys-gly) | L-cysteinylglycine zwitterion + water -> L-cysteine zwitterion + glycine | cytosol | 3.4.11.1, 3.4.11.2, 3.4.11.23 | OHNHADJM_00918 or OHNHADJM_04397 or OHNHADJM_02565 or OHNHADJM_00314 | -
CYSDDS: D-cysteine desulfhydrase | D-cysteine zwitterion + water -> hydrogen sulfide + ammonium + pyruvate | cytosol | 4.4.1.15 | OHNHADJM_01891 | -